AGORA2 Escherichia coli H30: Glyoxylate and dicarboxylate metabolism
Organism: Escherichia coli H30
16 reactions and 37 genes.

reaction | equation | compartment | EC | gene rule | PMID
2H3OGL: 2-Hydroxy-3-oxoadipate glyoxylate-lyase (carboxylating) | 2-Hydroxy-3-oxoadipate + CO2 ⇌ 2-Oxoglutarate + glyoxylate + H+ | cytosol | - | ECH30_RS0123700 | -
GLXCL: glyoxalate carboligase | 2 glyoxylate + H+ → 2-Hydroxy-3-oxopropanoate + CO2 | cytosol | 4.1.1.47 | ECH30_RS0109500 or WP_001096881.1 | -
HPYRI: hydroxypyruvate isomerase | 3-hydroxypyruvate ⇌ 2-Hydroxy-3-oxopropanoate | cytosol | 5.3.1.22 | WP_000943570.1 or ECH30_RS0109495 | -
TRSAR: tartronate semialdehyde reductase irreversible | 2-Hydroxy-3-oxopropanoate + H+ + NADH → D-glycerate + NAD+ | cytosol | - | (WP_001303675.1 or ECH30_RS0109490 or WP_000765822.1 or ECH30_RS0119370) or (WP_001303675.1 or WP_000765822.1 or ECH30_RS0109490 or ECH30_RS0119370) | -
GLYCK2: Glycerate Kinase | ATP + D-glycerate → D-Glycerate 2-phosphate + ADP + H+ | cytosol | 2.7.1.165, 2.7.1.31 | WP_001302086.1 or ECH30_RS0101760 or ECH30_RS0122965 | -
TRSARry: tartronate semialdehyde reductase, NADP | 2-Hydroxy-3-oxopropanoate + H+ + NADPH ⇌ D-glycerate + NADP+ | cytosol | 1.1.1.60 | (WP_001303675.1 or ECH30_RS0109490 or WP_000765822.1 or ECH30_RS0119370) or (WP_001303675.1 or ECH30_RS0109490 or WP_000765822.1 or ECH30_RS0119370) | -
GLXO1: Glyoxylate Oxidase | glyoxylate + H2O + NAD+ → 2 H+ + NADH + oxalate(2-) | cytosol | - | WP_000153502.1 or WP_000048659.1 or WP_000115947.1 or WP_001075665.1 or WP_001301920.1 | -
GLXS: Glyoxylate synthase, reversible | CoA + H+ + L-malate ⇌ Acetyl-CoA + glyoxylate + H2O | cytosol | 2.3.3.9 | 869673.3.3006_44.peg | -
FDH: Formate Dehydrogenase | Formate + NAD+ → CO2 + NADH | cytosol | 1.2.1.2 | ECH30_RS0126440 or (ECH30_RS0126455 or ECH30_RS0126450) or ECH30_RS0126445 or ECH30_RS0126320 or (ECH30_RS0114980 or ECH30_RS0114985) or ECH30_RS0114995 or ECH30_RS0114990 or ECH30_RS0114975 | -
GCALDDr: Glycolaldehyde dehydrogenase | glycolaldehyde + H2O + NAD+ ⇌ glycolate + 2 H+ + NADH | cytosol | 1.2.1.21 | ECH30_RS0126745 | -
LCARS: lacaldehyde reductase (S-propane-1,2-diol forming) | H+ + (S)-lactaldehyde + NADH ⇌ (S)-propane-1,2-diol + NAD+ | cytosol | 1.1.1.77 | (ECH30_RS0121065 or WP_000013588.1) or (ECH30_RS0121065 or WP_000013588.1) | -
PGLYCP: Phosphoglycolate Phosphatase | 2-phosphonatoglycolate(3-) + H2O → glycolate + phosphate | cytosol | 3.1.3.18 | WP_000032691.1 or ECH30_RS0118195 | -
TARCGLYLi: (R,R)-tartrate carboxy-lyase (D-glycerate-forming), irreversible | H+ + L-tartrate → CO2 + D-glycerate | cytosol | - | ECH30_RS0102590 and ECH30_RS0102590 | -
TARTD: L(+)-tartrate dehydratase | L-tartrate → H2O + Oxaloacetate | cytosol | 4.2.1.32 | ECH30_RS0119660 or ECH30_RS0119665 | -
TARTRDH: tartrate dehydrogenase | NAD+ + L-tartrate ⇌ H+ + NADH + Oxaloglycolate | cytosol | 1.1.1.93 | (ECH30_RS0102590 and ECH30_RS0102590) or (WP_000978495.1 or ECH30_RS0102590) | -
TARTRDH2: meso-Tartaric acid:NAD+ oxidoreductase | NAD+ + meso-Tartrate ⇌ H+ + NADH + Oxaloglycolate | cytosol | 1.1.1.93 | (ECH30_RS0102590 and ECH30_RS0102590) or (ECH30_RS0102590 or WP_000978495.1) | -

Genes: ECH30_RS0123700, ECH30_RS0126440, ECH30_RS0126455, ECH30_RS0126450, ECH30_RS0126445, ECH30_RS0126320, ECH30_RS0114980, ECH30_RS0114985, ECH30_RS0114995, ECH30_RS0114990, ECH30_RS0114975, ECH30_RS0126745, ECH30_RS0109500, WP_001096881.1, WP_000153502.1, WP_000048659.1, WP_000115947.1, WP_001075665.1, WP_001301920.1, 869673.3.3006_44.peg, WP_001302086.1, ECH30_RS0101760, ECH30_RS0122965, WP_000943570.1, ECH30_RS0109495, ECH30_RS0121065, WP_000013588.1, WP_000032691.1, ECH30_RS0118195, ECH30_RS0102590, ECH30_RS0119660, ECH30_RS0119665, WP_000978495.1, WP_001303675.1, ECH30_RS0109490, WP_000765822.1, ECH30_RS0119370